# Nitrogen cycle - Janthinobacterium sp. Marseille
KEGG pathway mms01310
Organism: Janthinobacterium sp. Marseille (Prokaryotes > Bacteria > Betaproteobacteria > Janthinobacterium)
The steps and any description are KEGG's general ones. This genome's genes are matched to them by orthology.
Only part of this genome's gene assignments is listed here.
Class: Pathway map

[Assimilatory nitrate reduction, nitrate => ammonia (module M00531, complete in this genome)]
(1) Nitrate => Nitrite. Nitrite + Acceptor + H2O <=> Nitrate + Reduced acceptor (R00798, EC 1.7.99.-). Catalysed by assimilatory nitrate reductase catalytic subunit: nasA (mma_0485).
(2) Nitrite => Ammonia. Ammonia + 3 NAD+ + 2 H2O <=> Nitrite + 3 NADH + 3 H+ (R00787, EC 1.7.1.4). Catalysed by nitrite reductase [NAD(P)H] small subunit: nirD (mma_0484); nitrite reductase [NAD(P)H] large subunit: nirB (mma_0483). Alternatively: Ammonia + 3 NADP+ + 2 H2O <=> Nitrite + 3 NADPH + 3 H+ (R00789, EC 1.7.1.4). Catalysed by nitrite reductase [NAD(P)H] small subunit: nirD; nitrite reductase [NAD(P)H] large subunit: nirB.

[Modules complete in this genome]
  Assimilatory nitrate reduction, nitrate => ammonia (M00531)
